JX_bin_40_pep (JianfengLiu1/Biohydrogen_GEMs_iMeta): Glycerophospholipid metabolism
Organism: an organism or community that the file does not name
49 reactions and 3 genes.
The model file names no subsystems; reactions are grouped by the subsystem or pathway that their identifiers have in BiGG, VMH, KEGG or MetaCyc, so a group may be only a fragment of its pathway.

reaction | equation | compartment | EC | gene rule | PMID
2AGPEAT140: 2-acyl-glycerophospho-ethanolamine acyltransferase (n-C14:0) | 2-Acyl-sn-glycero-3-phosphoethanolamine (n-C14:0) + ATP + Tetradecanoate (n-C14:0) -> AMP + Phosphatidylethanolamine (ditetradecanoyl, n-C14:0) + Diphosphate | cytosol | - | JX_bin_40_GM001050 | -
2AGPEAT141: 2-acyl-glycerophospho-ethanolamine acyltransferase (n-C14:1) | 2-Acyl-sn-glycero-3-phosphoethanolamine (n-C14:1) + ATP + Tetradecenoate (n-C14:1) -> AMP + Phosphatidylethanolamine (ditetradec-7-enoyl, n-C14:1) + Diphosphate | cytosol | - | JX_bin_40_GM001050 | -
2AGPEAT160: 2-acyl-glycerophospho-ethanolamine acyltransferase (n-C16:0) | 2-Acyl-sn-glycero-3-phosphoethanolamine (n-C16:0) + ATP + Hexadecanoate (n-C16:0) -> AMP + Phosphatidylethanolamine (dihexadecanoyl, n-C16:0) + Diphosphate | cytosol | 2.3.1.40 | JX_bin_40_GM001050 | -
2AGPEAT180: 2-acyl-glycerophospho-ethanolamine acyltransferase (n-C18:0) | 2-Acyl-sn-glycero-3-phosphoethanolamine (n-C18:0) + ATP + Octadecanoate (n-C18:0) -> AMP + Phosphatidylethanolamine (dioctadecanoyl, n-C18:0) + Diphosphate | cytosol | 2.3.1.40 | JX_bin_40_GM001050 | -
2AGPEAT181: 2-acyl-glycerophospho-ethanolamine acyltransferase (n-C18:1) | 2-Acyl-sn-glycero-3-phosphoethanolamine (n-C18:1) + ATP + Octadecenoate (n-C18:1) -> AMP + Phosphatidylethanolamine (dioctadec-11-enoyl, n-C18:1) + Diphosphate | cytosol | - | JX_bin_40_GM001050 | -
2AGPGAT140: 2-acyl-glycerophospho-glycerol acyltransferase (n-C14:0) | 2-Acyl-sn-glycero-3-phosphoglycerol (n-C14:0) + ATP + Tetradecanoate (n-C14:0) -> AMP + Phosphatidylglycerol (ditetradecanoyl, n-C14:0) + Diphosphate | cytosol | - | JX_bin_40_GM001050 | -
2AGPGAT141: 2-acyl-glycerophospho-glycerol acyltransferase (n-C14:1) | 2-Acyl-sn-glycero-3-phosphoglycerol (n-C14:1) + ATP + Tetradecenoate (n-C14:1) -> AMP + Phosphatidylglycerol (ditetradec-7-enoyl, n-C14:1) + Diphosphate | cytosol | - | JX_bin_40_GM001050 | -
2AGPGAT160: 2-acyl-glycerophospho-glycerol acyltransferase (n-C16:0) | 2-Acyl-sn-glycero-3-phosphoglycerol (n-C16:0) + ATP + Hexadecanoate (n-C16:0) -> AMP + Phosphatidylglycerol (dihexadecanoyl, n-C16:0) + Diphosphate | cytosol | - | JX_bin_40_GM001050 | -
2AGPGAT180: 2-acyl-glycerophospho-glycerol acyltransferase (n-C18:0) | 2-Acyl-sn-glycero-3-phosphoglycerol (n-C18:0) + ATP + Octadecanoate (n-C18:0) -> AMP + Phosphatidylglycerol (dioctadecanoyl, n-C18:0) + Diphosphate | cytosol | - | JX_bin_40_GM001050 | -
2AGPGAT181: 2-acyl-glycerophospho-glycerol acyltransferase (n-C18:1) | 2-Acyl-sn-glycero-3-phosphoglycerol (n-C18:1) + ATP + Octadecenoate (n-C18:1) -> AMP + Phosphatidylglycerol (dioctadec-11-enoyl, n-C18:1) + Diphosphate | cytosol | - | JX_bin_40_GM001050 | -
DAGK140: Diacylglycerol kinase (n-C14:0) | 1,2-Diacyl-sn-glycerol (ditetradecanoyl, n-C14:0) + ATP -> ADP + H+ + 1,2-ditetradecanoyl-sn-glycerol 3-phosphate | cytosol | - | - | -
DASYN140: CDP-diacylglycerol synthetase (n-C14:0) | CTP + H+ + 1,2-ditetradecanoyl-sn-glycerol 3-phosphate -> CDP-1,2-ditetradecanoylglycerol + Diphosphate | cytosol | 2.7.7.41 | JX_bin_40_GM000005 | -
PGSA140: Phosphatidylglycerol synthase (n-C14:0) | CDP-1,2-ditetradecanoylglycerol + Glycerol 3-phosphate -> CMP + H+ + Phosphatidylglycerophosphate (ditetradecanoyl, n-C14:0) | cytosol | - | JX_bin_40_GM000971 | -
GPDDA2: Glycerophosphodiester phosphodiesterase (Glycerophosphoethanolamine) | Sn-Glycero-3-phosphoethanolamine + H2O -> Ethanolamine + Glycerol 3-phosphate + H+ | cytosol | 3.1.4.2, 3.1.4.46 | - | -
G3PAT120: Glycerol-3-phosphate acyltransferase (C12:0) | Dodecanoyl-ACP (n-C12:0ACP) + Glycerol 3-phosphate -> 1-dodecanoyl-sn-glycerol 3-phosphate + Acyl carrier protein | cytosol | 2.3.1.15 | - | -
AGPAT120: 1-tetradecanoyl-sn-glycerol 3-phosphate O-acyltransferase (n-C12:0) | 1-dodecanoyl-sn-glycerol 3-phosphate + Dodecanoyl-ACP (n-C12:0ACP) -> Acyl carrier protein + 1,2-didodecanoyl-sn-glycerol 3-phosphate | cytosol | 2.3.1.51 | - | -
DASYN120: CDP-diacylglycerol synthetase (n-C12:0) | CTP + H+ + 1,2-didodecanoyl-sn-glycerol 3-phosphate -> CDP-1,2-didodecanoylglycerol + Diphosphate | cytosol | 2.7.7.41 | JX_bin_40_GM000005 | -
PGSA120: Phosphatidylglycerol synthase (n-C12:0) | CDP-1,2-didodecanoylglycerol + Glycerol 3-phosphate -> CMP + H+ + Phosphatidylglycerophosphate (didodecanoyl, n-C12:0) | cytosol | 2.7.8.5 | JX_bin_40_GM000971 | -
G3PAT161: Glycerol-3-phosphate acyltransferase (C16:1) | Glycerol 3-phosphate + Cis-hexadec-9-enoyl-[acyl-carrier protein] (n-C16:1) -> 1-hexadec-9-enoyl-sn-glycerol 3-phosphate + Acyl carrier protein | cytosol | 2.3.1.15 | - | -
AGPAT161: 1-hexadec-7-enoyl-sn-glycerol 3-phosphate O-acyltransferase (n-C16:1) | 1-hexadec-9-enoyl-sn-glycerol 3-phosphate + Cis-hexadec-9-enoyl-[acyl-carrier protein] (n-C16:1) -> Acyl carrier protein + 1,2-dihexadec-9-enoyl-sn-glycerol 3-phosphate | cytosol | 2.3.1.51 | - | -
DASYN161: CDP-diacylglycerol synthetase (n-C16:1) | CTP + H+ + 1,2-dihexadec-9-enoyl-sn-glycerol 3-phosphate -> CDP-1,2-dihexadec-9-enoylglycerol + Diphosphate | cytosol | 2.7.7.41 | JX_bin_40_GM000005 | -
PGSA161: Phosphatidylglycerol synthase (n-C16:1) | CDP-1,2-dihexadec-9-enoylglycerol + Glycerol 3-phosphate -> CMP + H+ + Phosphatidylglycerophosphate (dihexadec-9-enoyl, n-C16:1) | cytosol | 2.7.8.5 | JX_bin_40_GM000971 | -
LPLIPAL2G120: Lysophospholipase L2 (2-acylglycerophosphoglycerol, n-C12:0) | 2-Acyl-sn-glycero-3-phosphoglycerol (n-C12:0) + H2O -> Dodecanoate (n-C12:0) + Glycerophosphoglycerol + H+ | cytosol | - | - | -
2AGPEAT120: 2-acyl-glycerophospho-ethanolamine acyltransferase (n-C12:0) | 2-Acyl-sn-glycero-3-phosphoethanolamine (n-C12:0) + ATP + Dodecanoate (n-C12:0) -> AMP + Phosphatidylethanolamine (didodecanoyl, n-C12:0) + Diphosphate | cytosol | - | JX_bin_40_GM001050 | -
2AGPGAT120: 2-acyl-glycerophospho-glycerol acyltransferase (n-C12:0) | 2-Acyl-sn-glycero-3-phosphoglycerol (n-C12:0) + ATP + Dodecanoate (n-C12:0) -> AMP + Phosphatidylglycerol (didodecanoyl, n-C12:0) + Diphosphate | cytosol | - | JX_bin_40_GM001050 | -
GPDDA4: Glycerophosphodiester phosphodiesterase (Glycerophosphoglycerol) | Glycerophosphoglycerol + H2O -> Glycerol 3-phosphate + Glycerol + H+ | cytosol | 3.1.4.46 | - | -
LPLIPAL2G161: Lysophospholipase L2 (2-acylglycerophosphoglycerol, n-C16:1) | 2-Acyl-sn-glycero-3-phosphoglycerol (n-C16:1) + H2O -> Glycerophosphoglycerol + H+ + Hexadecenoate (n-C16:1) | cytosol | - | - | -
2AGPEAT161: 2-acyl-glycerophospho-ethanolamine acyltransferase (n-C16:1) | 2-Acyl-sn-glycero-3-phosphoethanolamine (n-C16:1) + ATP + Hexadecenoate (n-C16:1) -> AMP + Phosphatidylethanolamine (dihexadec-9enoyl, n-C16:1) + Diphosphate | cytosol | - | JX_bin_40_GM001050 | -
2AGPGAT161: 2-acyl-glycerophospho-glycerol acyltransferase (n-C16:1) | 2-Acyl-sn-glycero-3-phosphoglycerol (n-C16:1) + ATP + Hexadecenoate (n-C16:1) -> AMP + Phosphatidylglycerol (dihexadec-9-enoyl, n-C16:1) + Diphosphate | cytosol | - | JX_bin_40_GM001050 | -
PGPP120pp: Phosphatidylglycerol phosphate phosphatase (periplasm, n-C14:0) | H2O + Phosphatidylglycerophosphate (didodecanoyl, n-C12:0) -> Phosphatidylglycerol (didodecanoyl, n-C12:0) + Phosphate | periplasm | 3.1.3.27 | - | -
PLIPA1G120pp: Phospholipase A1 (phosphatidylglycerol, n-C12:0) (periplasm) | H2O + Phosphatidylglycerol (didodecanoyl, n-C12:0) -> 2-Acyl-sn-glycero-3-phosphoglycerol (n-C12:0) + Dodecanoate (n-C12:0) + H+ | periplasm | - | - | -
PGPP140pp: Phosphatidylglycerol phosphate phosphatase (periplasm, n-C14:0) | H2O + Phosphatidylglycerophosphate (ditetradecanoyl, n-C14:0) -> Phosphatidylglycerol (ditetradecanoyl, n-C14:0) + Phosphate | periplasm | - | - | -
CLPNS140pp: Cardiolipin synthase (periplasmic, n-C14:0) | 2 Phosphatidylglycerol (ditetradecanoyl, n-C14:0) <-> Cardiolipin (tetratetradecanoyl, n-C14:0) + Glycerol | periplasm | - | - | -
CLPNH140pp: Cardiolipin hydrolase (periplasm, n-C14:0) | Cardiolipin (tetratetradecanoyl, n-C14:0) + H2O -> H+ + 1,2-ditetradecanoyl-sn-glycerol 3-phosphate + Phosphatidylglycerol (ditetradecanoyl, n-C14:0) | periplasm | - | - | -
PAPA140pp: Phosphatidate phosphatase (periplasmic, n-C14:0) | H2O + 1,2-ditetradecanoyl-sn-glycerol 3-phosphate -> 1,2-Diacyl-sn-glycerol (ditetradecanoyl, n-C14:0) + Phosphate | periplasm | - | - | -
PLIPA1G140pp: Phospholipase A1 (phosphatidylglycerol, n-C14:0) (periplasm) | H2O + Phosphatidylglycerol (ditetradecanoyl, n-C14:0) -> 2-Acyl-sn-glycero-3-phosphoglycerol (n-C14:0) + H+ + Tetradecanoate (n-C14:0) | periplasm | - | - | -
PGPP161pp: Phosphatidylglycerol phosphate phosphatase (periplasm, n-C16:1) | H2O + Phosphatidylglycerophosphate (dihexadec-9-enoyl, n-C16:1) -> Phosphatidylglycerol (dihexadec-9-enoyl, n-C16:1) + Phosphate | periplasm | 3.1.3.27 | - | -
PLIPA1G161pp: Phospholipase A1 (phosphatidylglycerol, n-C16:1) (periplasm) | H2O + Phosphatidylglycerol (dihexadec-9-enoyl, n-C16:1) -> 2-Acyl-sn-glycero-3-phosphoglycerol (n-C16:1) + H+ + Hexadecenoate (n-C16:1) | periplasm | - | - | -
PLIPA1E120pp: Phospholipase A1 (phosphatidylethanolamine, n-C12:0) (periplasm) | H2O + Phosphatidylethanolamine (didodecanoyl, n-C12:0) -> 2-Acyl-sn-glycero-3-phosphoethanolamine (n-C12:0) + Dodecanoate (n-C12:0) + H+ | periplasm | - | - | -
PLIPA1E140pp: Phospholipase A1 (phosphatidylethanolamine, n-C14:0) (periplasm) | H2O + Phosphatidylethanolamine (ditetradecanoyl, n-C14:0) -> 2-Acyl-sn-glycero-3-phosphoethanolamine (n-C14:0) + H+ + Tetradecanoate (n-C14:0) | periplasm | - | - | -
PLIPA1E141pp: Phospholipase A1 (phosphatidylethanolamine, n-C14:1) (periplasm) | H2O + Phosphatidylethanolamine (ditetradec-7-enoyl, n-C14:1) -> 2-Acyl-sn-glycero-3-phosphoethanolamine (n-C14:1) + H+ + Tetradecenoate (n-C14:1) | periplasm | - | - | -
PLIPA1E160pp: Phospholipase A1 (phosphatidylethanolamine, n-C16:0) (periplasm) | H2O + Phosphatidylethanolamine (dihexadecanoyl, n-C16:0) -> 2-Acyl-sn-glycero-3-phosphoethanolamine (n-C16:0) + H+ + Hexadecanoate (n-C16:0) | periplasm | 3.1.1.32 | - | -
PLIPA1E161pp: Phospholipase A1 (phosphatidylethanolamine, n-C16:1) (periplasm) | H2O + Phosphatidylethanolamine (dihexadec-9enoyl, n-C16:1) -> 2-Acyl-sn-glycero-3-phosphoethanolamine (n-C16:1) + H+ + Hexadecenoate (n-C16:1) | periplasm | - | - | -
PLIPA1E180pp: Phospholipase A1 (phosphatidylethanolamine, n-C18:0) (periplasm) | H2O + Phosphatidylethanolamine (dioctadecanoyl, n-C18:0) -> 2-Acyl-sn-glycero-3-phosphoethanolamine (n-C18:0) + H+ + Octadecanoate (n-C18:0) | periplasm | 3.1.1.32 | - | -
PLIPA1E181pp: Phospholipase A1 (phosphatidylethanolamine, n-C18:1) (periplasm) | H2O + Phosphatidylethanolamine (dioctadec-11-enoyl, n-C18:1) -> 2-Acyl-sn-glycero-3-phosphoethanolamine (n-C18:1) + H+ + Octadecenoate (n-C18:1) | periplasm | - | - | -
PLIPA1G141pp: Phospholipase A1 (phosphatidylglycerol, n-C14:1) (periplasm) | H2O + Phosphatidylglycerol (ditetradec-7-enoyl, n-C14:1) -> 2-Acyl-sn-glycero-3-phosphoglycerol (n-C14:1) + H+ + Tetradecenoate (n-C14:1) | periplasm | - | - | -
PLIPA1G160pp: Phospholipase A1 (phosphatidylglycerol, n-C16:0) (periplasm) | H2O + Phosphatidylglycerol (dihexadecanoyl, n-C16:0) -> 2-Acyl-sn-glycero-3-phosphoglycerol (n-C16:0) + H+ + Hexadecanoate (n-C16:0) | periplasm | - | - | -
PLIPA1G180pp: Phospholipase A1 (phosphatidylglycerol, n-C18:0) (periplasm) | H2O + Phosphatidylglycerol (dioctadecanoyl, n-C18:0) -> 2-Acyl-sn-glycero-3-phosphoglycerol (n-C18:0) + H+ + Octadecanoate (n-C18:0) | periplasm | - | - | -
PLIPA1G181pp: Phospholipase A1 (phosphatidylglycerol, n-C18:1) (periplasm) | H2O + Phosphatidylglycerol (dioctadec-11-enoyl, n-C18:1) -> 2-Acyl-sn-glycero-3-phosphoglycerol (n-C18:1) + H+ + Octadecenoate (n-C18:1) | periplasm | - | - | -